Beta oxidation of branched-chain fatty acids (mitochondrial) in Homo sapiens
Subsystem of workspace (SysBioChalmers/LiverCellMetabolismSimulation), a genome-scale metabolic model of Homo sapiens. It holds 13 reactions and 9 genes.

1. Medium-Chain Acyl Coenzyme A Dehydrogenase, EC 1.3.8.7, 1.3.8.8
   4(R),8-dimethyl-nonanoyl-CoA + FAD => 4(R),8-dimethyl-trans-2-nonenoyl-CoA + FADH2  (mitochondrion)
   Genes: ACADL or ACADM

2. HMR_3523, EC 4.2.1.17
   4(R),8-dimethyl-trans-2-nonenoyl-CoA + H2O => 3(S)-hydroxy-4(R),8-dimethyl-nonanoyl-CoA  (mitochondrion)
   Genes: HADHA or ECHS1

3. HMR_3524, EC 1.1.1.35, 1.1.1.211
   3(S)-hydroxy-4(R),8-dimethyl-nonanoyl-CoA + NAD+ => 3-oxo-4(R),8-dimethyl-nonanoyl-CoA + H+ + NADH  (mitochondrion)
   Genes: HSD17B10 or HADHA or HADH

4. HMR_3525, EC 2.3.1.16, 1.1.1.211
   3-oxo-4(R),8-dimethyl-nonanoyl-CoA + CoA => 2(R),6-dimethyl-heptanoyl-CoA + acetyl-CoA  (mitochondrion)
   Genes: HADHA or HADHB or ACAA2

5. HMR_3526, EC 5.1.99.4
   2(R),6-dimethyl-heptanoyl-CoA => 2(S),6-dimethyl-heptanoyl-CoA  (mitochondrion)
   Genes: AMACR

6. HMR_3527, EC 1.3.8.7, 1.3.8.8
   2(S),6-dimethyl-heptanoyl-CoA + FAD => 2,6-dimethyl-trans-2-heptenoyl-CoA + FADH2  (mitochondrion)
   Genes: ACADL or ACADM

7. HMR_3528, EC 4.2.1.17
   2,6-dimethyl-trans-2-heptenoyl-CoA + H2O => 3(S)-hydroxy-2(S),6-dimethyl-heptanoyl-CoA  (mitochondrion)
   Genes: HADHA or ECHS1

8. HMR_3529, EC 1.1.1.35, 1.1.1.211
   3(S)-hydroxy-2(S),6-dimethyl-heptanoyl-CoA + NAD+ => 3-oxo-(2S)-methylisocapryloyl-CoA + H+ + NADH  (mitochondrion)
   Genes: HSD17B10 or HADHA or HADH

9. HMR_3530, EC 2.3.1.16, 1.1.1.211
   3-oxo-(2S)-methylisocapryloyl-CoA + CoA => 4-methyl-pentanoyl-CoA + propanoyl-CoA  (mitochondrion)
   Genes: HADHA or HADHB or ACAA2

10. HMR_3531, EC 1.3.8.7, 1.3.8.8
   4-methyl-pentanoyl-CoA + FAD => 4-methyl-trans-2-pentenoyl-CoA + FADH2  (mitochondrion)
   Genes: ACADL or ACADM

11. HMR_3532, EC 4.2.1.17
   4-methyl-trans-2-pentenoyl-CoA + H2O => 3(S)-hydroxy-4-methyl-pentanoyl-CoA  (mitochondrion)
   Genes: HADHA or ECHS1

12. HMR_3533, EC 1.1.1.35, 1.1.1.211
   3(S)-hydroxy-4-methyl-pentanoyl-CoA + NAD+ => 3-oxo-4-methyl-pentanoyl-CoA + H+ + NADH  (mitochondrion)
   Genes: HSD17B10 or HADHA or HADH

13. HMR_3534, EC 2.3.1.16, 1.1.1.211
   3-oxo-4-methyl-pentanoyl-CoA + CoA => acetyl-CoA + isobutyryl-CoA  (mitochondrion)
   Genes: HADHA or HADHB or ACAA2